One subsystem of lane122s000604_bin.1.o (franciscozorrilla/soil_auxo), a genome-scale metabolic model of an organism or community that the file does not name: 9 reactions and 8 genes.
The model file names no subsystems; reactions are grouped by the subsystem or pathway that their identifiers have in BiGG, VMH, KEGG or MetaCyc, so a group may be only a fragment of its pathway.

- Acetyl-CoA + Decanoyl CoA <=> 3-Oxododecanoyl-CoA + CoA in the cytosol. Acetyl CoA C acyltransferase  decanoyl CoA (EC 2.3.1.16), encoded by k141_117756_flag_1_multi_3_0000_len_2382_2.
- Acetyl-CoA + Dodecanoyl CoA n C120CoA <=> 3-Oxotetradecanoyl-CoA + CoA in the cytosol. Acetyl CoA C acyltransferase  dodecanoyl CoA, encoded by k141_117756_flag_1_multi_3_0000_len_2382_2.
- 2 2-Methylbutanoyl-CoA + O2 => 2 Trans-2-Methylbut-2-enoyl-CoA + 2 H2O in the cytosol. Acyl CoA dehydrogenase  2 methylbutnoyl CoA (EC 1.3.99.2), encoded by k141_47967_flag_1_multi_2_0000_len_3086_4.
- Decanoyl CoA + NAD+ <=> Trans-Dec-2-enoyl-CoA + H+ + NADH in the cytosol. Acyl CoA dehydrogenase  decanoyl CoA (EC 1.3.99.3), encoded by k141_24133_flag_1_multi_2_0000_len_2088_1.
- Dodecanoyl CoA n C120CoA + NAD+ <=> H+ + NADH + Trans Dodec 2 enoyl CoA in the cytosol. Acyl CoA dehydrogenase  dodecanoyl CoA, encoded by k141_24133_flag_1_multi_2_0000_len_2088_1.
- (S)-3-Hydroxydodecanoyl-CoA <=> H2O + Trans Dodec 2 enoyl CoA in the cytosol. 3 hydroxyacyl CoA dehydratase  3 hydroxydodecanoyl CoA (EC 4.2.1.17, 4.2.1.74), encoded by k141_231941_flag_1_multi_3_0000_len_1973_1.
- NAD+ + Palmitoyl-CoA (n-C16:0CoA) <=> H+ + Trans-Hexadec-2-enoyl-CoA + NADH in the cytosol. Acyl-CoA dehydrogenase (hexadecanoyl-CoA), encoded by k141_24133_flag_1_multi_2_0000_len_2088_1.
- 2-Methylprop-2-enoyl-CoA + H2O + H+ <=> S 3 Hydroxyisobutyryl CoA C25H38N7O18P3S in the cytosol. Enoyl CoA hydratase  bacterial (EC 4.2.1.17), encoded by k141_231941_flag_1_multi_3_0000_len_1973_1.
- Acetyl-CoA + 17 H+ + 6 Malonyl CoA + 12 NADPH => 6 CO2 + 7 CoA + 5 H2O + 12 NADP+ + Tetradecanoate (n-C14:0) in the cytosol. B-ketoacyl synthetase (n-C14:0) (EC 2.3.1.41), encoded by (k141_192041_flag_1_multi_1_0000_len_1886_2 and k141_272193_flag_1_multi_3_0000_len_1814_4 and k141_52244_flag_1_multi_2_0000_len_1549_1) or (k141_192041_flag_1_multi_1_0000_len_1886_2 and k141_272193_flag_1_multi_3_0000_len_1814_4 and k141_408446_flag_1_multi_2_0000_len_2447_3 and k141_52244_flag_1_multi_2_0000_len_1549_1).

Genes: k141_117756_flag_1_multi_3_0000_len_2382_2, k141_47967_flag_1_multi_2_0000_len_3086_4, k141_24133_flag_1_multi_2_0000_len_2088_1, k141_231941_flag_1_multi_3_0000_len_1973_1, k141_192041_flag_1_multi_1_0000_len_1886_2, k141_272193_flag_1_multi_3_0000_len_1814_4, k141_52244_flag_1_multi_2_0000_len_1549_1, k141_408446_flag_1_multi_2_0000_len_2447_3

Subsystem: Lipids